Histidine metabolism in Lactobacillus delbrueckii subsp. bulgaricus
Subsystem of Lactobacillus delbrueckii subsp. bulgaricus strain LBB.B5 (Tjmoutinho/Lactobacillus), a genome-scale metabolic model of Lactobacillus delbrueckii subsp. bulgaricus. It holds 6 reactions and 7 genes.
The model file names no subsystems; reactions are grouped by the subsystem or pathway that their identifiers have in BiGG, VMH, KEGG or MetaCyc, so a group may be only a fragment of its pathway.

reaction | equation | compartment | EC | gene rule | PMID
beta-Alanyl-N(pai)-methyl-L-histidine hydrolase | H2O + Anserine ⇌ beta-Alanine + 1-Methylhistidine | cytosol | 3.4.13.20, 3.4.13.5 | 1585_._21_._peg_._425 or 1585_._21_._peg_._643 | -
N-Formyl-L-aspartate amidohydrolase | H2O + N-Formyl-L-aspartate ⇌ L-Aspartate + Formate | cytosol | 3.5.1.15, 3.5.1.8 | 1585_._21_._peg_._1735 | -
N-Formimino-L-glutamate formiminohydrolase | L-Glutamate + Formamide → H2O + N-Formimino-L-glutamate | cytosol | 3.5.3.8 | 1585_._21_._peg_._1708 | -
5-Formiminotetrahydrofolate:L-glutamate N-formiminotransferase | L-Glutamate + 5-Formiminotetrahydrofolate ⇌ Tetrahydrofolate + N-Formimino-L-glutamate | cytosol | 2.1.2.5 | 1585_._21_._peg_._1683 | -
L-histidine carboxy-lyase (histamine-forming) | H+ + L-Histidine ⇌ CO2 + Histamine | cytosol | 4.1.1.22, 4.1.1.28 | 1585_._21_._peg_._15 | -
D-erythro-1-(Imidazol-4-yl)glycerol 3-phosphate hydro-lyase | D-erythro-imidazol-glycerol-phosphate → H2O + imidazole acetol-phosphate | cytosol | 4.2.1.19 | 1585_._21_._peg_._1488 | -

Genes: 1585_._21_._peg_._425, 1585_._21_._peg_._643, 1585_._21_._peg_._1735, 1585_._21_._peg_._1708, 1585_._21_._peg_._15, 1585_._21_._peg_._1488, 1585_._21_._peg_._1683